Nitrogen metabolism in Streptococcus ilei
Subsystem of 1156433.12 (emmamglass/ProbioticsAndWomensHealth), a genome-scale metabolic model of Streptococcus ilei. It holds 4 reactions and 6 genes.
The model file names no subsystems; reactions are grouped by the subsystem or pathway that their identifiers have in BiGG, VMH, KEGG or MetaCyc, so a group may be only a fragment of its pathway.
Gene identifiers with a prefix, such as amij:EQM06_11510, appear to be sequence matches in KEGG and can belong to other species.

- Ethylnitronate + O2 + H+ + FMNH2 ⇌ Nitrite + H2O + FMN + Acetaldehyde in the cytosol. ethylnitronate:oxygen 2-oxidoreductase (nitrite-forming) (EC 1.13.12.16), encoded by amij:EQM06_11510.
- 3 NADH + 4 H+ + Nitrite → NH4OH + H2O + 3 NAD in the cytosol. ammonium-hydroxide:NADP+ oxidoreductase (EC 1.7.1.4), encoded by hpk:Hprae_0884.
- 2 H2O + NH3 + 6 Oxidizedferredoxin ⇌ 7 H+ + Nitrite + 6 Reducedferredoxin in the cytosol. Ammonia:ferredoxin oxidoreductase (EC 1.7.7.1), no gene assigned.
- Carbamate + ATP ⇌ ADP + Carbamoylphosphate in the cytosol. ATP:carbamate phosphotransferase (EC 2.7.2.2), encoded by sip:N597_04650 or haxi:HAALTHF_04080n or ski:D7D50_07540 or stra:ATM98_00995.